Tryptophan metabolism in an organism or community that the file does not name
Subsystem of SRR9274971.asm1 (Gibbons-Lab/2021_microbiome_course_data), a genome-scale metabolic model of an organism or community that the file does not name. It holds 3 reactions and 10 genes.
The model file names no subsystems; reactions are grouped by the subsystem or pathway that their identifiers have in BiGG, VMH, KEGG or MetaCyc, so a group may be only a fragment of its pathway.

1. Aldehyde dehydrogenase (indole-3-acetaldehyde, NAD), EC 1.2.1.3
   H2O + Indole 3 acetaldehyde + NAD+ => 2 H+ + Indole 3 acetate + NADH  (cytosol)
   Genes: k141_318_25 or k141_499_3 or k141_898_4

2. ODH2E
   2 Oxoadipate + CoA + NAD+ => CO2 + Glutaryl-CoA mitochondria + NADH  (cytosol)
   Genes: k141_1051_14

3. Tryptophan transaminase, EC 2.6.1.27
   2-Oxoglutarate + L-Tryptophan <=> L-Glutamate + Indolepyruvate  (cytosol)
   Genes: k141_163_19 or k141_173_8 or k141_304_218 or k141_304_356 or k141_458_23 or k141_850_11